Cardiolipin Biosynthesis CL(18:1(11Z)/18:1(11Z)/18:1(11Z)/20:4(5Z,8Z,11Z,14Z)) (SMP0085039, PW086057)

Organism: Caenorhabditis elegans
Category: Metabolic

Description
Cardiolipin (CL) is an important component of the inner mitochondrial membrane where it constitutes about 20% of the total lipid composition. It is essential for the optimal function of numerous enzymes that are involved in mitochondrial energy metabolism (Wikipedia). Cardiolipin biosynthesis occurs mainly in the mitochondria, but there also exists an alternative synthesis route for CDP-diacylglycerol that takes place in the endoplasmic reticulum. This second route may supplement this pathway. All membrane-localized enzymes are coloured dark green in the image. First, dihydroxyacetone phosphate (or glycerone phosphate) from glycolysis is used by the cytosolic enzyme glycerol-3-phosphate dehydrogenase [NAD(+)] to synthesize sn-glycerol 3-phosphate. Second, the mitochondrial outer membrane enzyme glycerol-3-phosphate acyltransferase esterifies an acyl-group to the sn-1 position of sn-glycerol 3-phosphate to form 1-acyl-sn-glycerol 3-phosphate (lysophosphatidic acid or LPA). Third, the enzyme 1-acyl-sn-glycerol-3-phosphate acyltransferase converts LPA into phosphatidic acid (PA or 1,2-diacyl-sn-glycerol 3-phosphate) by esterifying an acyl-group to the sn-2 position of the glycerol backbone. PA is then transferred to the inner mitochondrial membrane to continue cardiolipin synthesis. Fourth, magnesium-dependent phosphatidate cytidylyltransferase catalyzes the conversion of PA into CDP-diacylglycerol. Fifth, CDP-diacylglycerol--glycerol-3-phosphate 3-phosphatidyltransferase synthesizes phosphatidylglycerophosphate (PGP). Sixth, phosphatidylglycerophosphatase and protein-tyrosine phosphatase dephosphorylates PGP to form phosphatidylglycerol (PG). Last, cardiolipin synthase catalyzes the synthesis of cardiolipin by transferring a phosphatidyl group from a second CDP-diacylglycerol to PG.

Proteins
Probable glycerol-3-phosphate dehydrogenase 2 (gpdh-2, P34517); Probable cardiolipin synthase (CMP-forming) (crls-1, O01916); Uncharacterized protein (F13D11.3, Q19388); CDP-diacylglycerol--glycerol-3-phosphate 3-phosphatidyltransferase (pgs-1, Q9BL79); Phosphatidate cytidylyltransferase (cdgs-1, P53439); Putative 1-acyl-sn-glycerol-3-phosphate acyltransferase acl-1 (acl-1, Q93841); Probable glycerol-3-phosphate acyltransferase, mitochondrial (acl-6, Q22949)

Metabolites
CDP-DG(18:1(11Z)/18:1(11Z)); CDP-DG(18:1(11Z)/20:4(5Z,8Z,11Z,14Z)); CL(18:1(11Z)/18:1(11Z)/18:1(11Z)/20:4(5Z,8Z,11Z,14Z)); Coenzyme A; Cytidine monophosphate; Cytidine triphosphate; Dihydroxyacetone phosphate; Glycerol 3-phosphate; Hydrogen Ion; LPA(18:1(11Z)/0:0); NAD; NADH; PA(18:1(11Z)/18:1(11Z)); PG(18:1(11Z)/18:1(11Z)); PGP(18:1(11Z)/18:1(11Z)); Phosphate; Pyrophosphate; Water; cis-Vaccenoyl-CoA

Reactions and transport
1. NADH + Dihydroxyacetone phosphate + Hydrogen Ion => NAD + Glycerol 3-phosphate; catalyst: Glycerol-3-phosphate dehydrogenase [NAD(+)], cytoplasmic (gpdh-2)
2. Glycerol 3-phosphate + cis-Vaccenoyl-CoA => Coenzyme A + LPA(18:1(11Z)/0:0); catalyst: Probable glycerol-3-phosphate acyltransferase, mitochondrial (acl-6)
3. LPA(18:1(11Z)/0:0) + cis-Vaccenoyl-CoA => Coenzyme A + PA(18:1(11Z)/18:1(11Z)); catalyst: Putative 1-acyl-sn-glycerol-3-phosphate acyltransferase acl-1 (acl-1)
4. Transport: PA(18:1(11Z)/18:1(11Z)) [Mitochondrial Outer Membrane] => PA(18:1(11Z)/18:1(11Z)) [Mitochondrial Inner Membrane]
5. Cytidine triphosphate + PA(18:1(11Z)/18:1(11Z)) => Pyrophosphate + CDP-DG(18:1(11Z)/18:1(11Z)); catalyst: Phosphatidate cytidylyltransferase (cdgs-1); EC 2.7.7.41
6. CDP-DG(18:1(11Z)/18:1(11Z)) + Glycerol 3-phosphate => Cytidine monophosphate + PGP(18:1(11Z)/18:1(11Z)); catalyst: CDP-diacylglycerol--glycerol-3-phosphate 3-phosphatidyltransferase (pgs-1); EC 2.7.8.5
7. Water + PGP(18:1(11Z)/18:1(11Z)) => Phosphate + PG(18:1(11Z)/18:1(11Z)); catalyst: Uncharacterized protein (F13D11.3)
8. CDP-DG(18:1(11Z)/20:4(5Z,8Z,11Z,14Z)) + PG(18:1(11Z)/18:1(11Z)) => Cytidine monophosphate + CL(18:1(11Z)/18:1(11Z)/18:1(11Z)/20:4(5Z,8Z,11Z,14Z)); catalyst: Probable cardiolipin synthase (CMP-forming) (crls-1)

Linked pathways
Glycolysis via Dihydroxyacetone phosphate

References
PMID 22409430, PMID 28978773, PMID 26121959